One subsystem of Sinorhizobium_meliloti_1021_SEED_model (diCenzo-GC/S_meliloti_TnSeq_redundancy), a genome-scale metabolic model of Sinorhizobium meliloti 1021: 5 reactions and 4 genes.
The model file names no subsystems; reactions are grouped by the subsystem or pathway that their identifiers have in BiGG, VMH, KEGG or MetaCyc, so a group may be only a fragment of its pathway.

1. rxn01203, EC 4.1.2.-
   2,4-Dihydroxyhept-2-enedioate -> Pyruvate + 4-Oxobutanoate  (cytosol_0)
   Genes: smc02778

2. L-Tyrosine carboxy-lyase, EC 4.1.1.28
   H+ + L-Tyrosine -> Tyramine + CO2  (cytosol_0)
   Genes: smb21414

3. Homogentisate:oxygen 1,2-oxidoreductase (decyclizing), EC 1.13.11.5
   O2 + Homogentisate -> H+ + 4-Maleylacetoacetate  (cytosol_0)
   Genes: smc03208

4. 4-Maleylacetoacetate cis-trans-isomerase, EC 5.2.1.2
   4-Maleylacetoacetate <-> Fumarylacetoacetate  (cytosol_0)
   Genes: smc03206

5. 4-Fumarylacetoacetate fumarylhydrolase, EC 5.2.1.2
   H2O + Fumarylacetoacetate <-> Fumarate + Acetoacetate + H+  (cytosol_0)
   Genes: smc03206

Subsystem: Tyrosine metabolism